EMBL GEMs Streptomyces tsukubensis NRRL18488: Pentose phosphate pathway
Organism: Streptomyces tsukubensis NRRL18488
9 reactions and 11 genes.
The model file names no subsystems; reactions are grouped by the subsystem or pathway that their identifiers have in BiGG, VMH, KEGG or MetaCyc, so a group may be only a fragment of its pathway.

reaction | equation | compartment | EC | gene rule | PMID
Glucose 6-phosphate dehydrogenase | D-Glucose 6-phosphate + NADP+ <-> 6-phospho-D-glucono-1,5-lactone + H+ + NADPH | cytosol | 1.1.1.49 | zwf | -
6-phosphogluconolactonase | 6-phospho-D-glucono-1,5-lactone + H2O -> 6-Phospho-D-gluconate + H+ | cytosol | 3.1.1.31 | pgl or B7R87_RS02250 | -
6-phosphogluconate dehydratase | 6-Phospho-D-gluconate -> 2-Dehydro-3-deoxy-D-gluconate 6-phosphate + H2O | cytosol | 4.2.1.12 | WP_078902074.1 | -
2-dehydro-3-deoxy-phosphogluconate aldolase | 2-Dehydro-3-deoxy-D-gluconate 6-phosphate -> Glyceraldehyde 3-phosphate + Pyruvate | cytosol | 4.1.2.55 | eda | -
Transaldolase | Glyceraldehyde 3-phosphate + Sedoheptulose 7-phosphate <-> D-Erythrose 4-phosphate + D-Fructose 6-phosphate | cytosol | 2.2.1.2 | tal | -
Transketolase | D-Erythrose 4-phosphate + D-Xylulose 5-phosphate <-> D-Fructose 6-phosphate + Glyceraldehyde 3-phosphate | cytosol | 2.2.1.1 | tkt or WP_078902442.1 | -
Transketolase | Alpha-D-Ribose 5-phosphate + D-Xylulose 5-phosphate <-> Glyceraldehyde 3-phosphate + Sedoheptulose 7-phosphate | cytosol | 2.2.1.1 | tkt or WP_078902442.1 | -
Phosphogluconate dehydrogenase | 6-Phospho-D-gluconate + NADP+ -> CO2 + NADPH + D-Ribulose 5-phosphate | cytosol | 1.1.1.44 | gndA or gnd | -
Ribose-5-phosphate isomerase | Alpha-D-Ribose 5-phosphate <-> D-Ribulose 5-phosphate | cytosol | 5.3.1.6 | B7R87_RS09320 | -